Biotin metabolism in Staphylococcus aureus subsp aureus NBRC 100910
Subsystem of AGORA2 Staphylococcus aureus subsp aureus NBRC 100910, a genome-scale metabolic model of Staphylococcus aureus subsp aureus NBRC 100910, version 2.01. It holds 5 reactions and 7 genes.

1. 8-amino-7-oxononanoate synthase, EC 2.3.1.47
   L-alanine + H+ + Pimeloyl-CoA <=> 8-Amino-7-oxononanoate + CO2 + CoA  (cytosol)
   Genes: SAUA01S_RS09825

2. adenosylmethionine-8-amino-7-oxononanoate transaminase, EC 2.6.1.62
   8-Amino-7-oxononanoate + S-Adenosyl-L-methionine <=> S-Adenosyl-4-methylthio-2-oxobutanoate + 7,8-Diaminononanoate  (cytosol)
   Genes: SAUA01S_RS09835

3. dethiobiotin synthase, EC 6.3.3.3
   ATP + CO2 + 7,8-Diaminononanoate => ADP + Dethiobiotin + 3 H+ + phosphate  (cytosol)
   Genes: SAUA01S_RS09840

4. Biotin synthase, EC 2.8.1.6
   S-Adenosyl-L-methionine + Dethiobiotin + Sulfur => Biotin + 5-Deoxyadenosine + H+ + L-methionine  (cytosol)
   Genes: SAUA01S_RS09830

5. biotin-carboxyl-carrier-protein:carbon-dioxide ligase (ADP-forming)
   Holocarboxylase (biotin covalent bound to Lys residue of apoC) + ATP + Bicarbonate => ADP + Carboxybiotin-carboxyl-carrier protein + H+ + phosphate  (cytosol)
   Genes: SAUA01S_RS00855 and unknown gene and SAUA01S_RS01235 and SAUA01S_RS00850